blankName (saracardoso/Metabolic_Models): Carnitine shuttle (mitochondrial)
Organism: Homo sapiens
112 reactions and 8 genes.

reaction | equation | compartment | EC | gene rule | PMID
MAR00161 | CoA + O-butanoylcarnitine => butyryl-CoA + L-carnitine | mitochondria | 2.3.1.7 | CRAT or CPT2 | 12133002, 4475632, 5810070 Closed in the default model.
MAR00162 | L-carnitine [mitochondria] + L-octanoylcarnitine [cytosol] => L-carnitine [cytosol] + L-octanoylcarnitine [mitochondria] | several | - | SLC25A20 | 14598172, 18406340, 6361812, 8132483, 1735445, 1988962, 2351134, 2355017, 7892212 Closed in the default model.
MAR00160 | L-carnitine [cytosol] + O-butanoylcarnitine [mitochondria] => L-carnitine [mitochondria] + O-butanoylcarnitine [cytosol] | several | - | SLC25A20 | 14598172, 18406340, 6361812, 8132483, 1735445, 1988962, 2351134, 2355017, 7892212 Closed in the default model.
MAR02592 | L-carnitine [mitochondria] + O-acetylcarnitine [cytosol] => L-carnitine [cytosol] + O-acetylcarnitine [mitochondria] | several | - | SLC25A20 or SLC25A29 | 14598172, 18406340, 6361812, 8132483, 1735445, 1988962, 2351134, 2355017, 7892212 Closed in the default model.
MAR02596 | L-carnitine [cytosol] + O-propanoylcarnitine [mitochondria] <=> L-carnitine [mitochondria] + O-propanoylcarnitine [cytosol] | several | - | SLC25A20 or SLC25A29 | 14598172, 18406340, 6361812, 8132483, 1735445, 1988962, 2351134, 2355017, 7892212
MAR02598 | CoA + O-propanoylcarnitine <=> L-carnitine + propanoyl-CoA | mitochondria | 2.3.1.7 | CRAT or CPT2 | 12133002, 4475632, 5810070
MAR02600 | L-carnitine [mitochondria] + malonyl-carnitin [cytosol] => L-carnitine [cytosol] + malonyl-carnitin [mitochondria] | several | - | SLC22A9 or SLC22A1 or SLC25A20 or SLC25A29 or SLC22A4 | 14598172, 18406340, 6361812, 8132483, 1735445, 1988962, 2351134, 2355017, 7892212 Closed in the default model.
MAR02603 | dodecanoylcarnitine [mitochondria] + L-carnitine [cytosol] <=> dodecanoylcarnitine [cytosol] + L-carnitine [mitochondria] | several | - | SLC22A9 or SLC22A1 or SLC25A20 or SLC25A29 or SLC22A4 | -
MAR02604 | CoA + dodecanoylcarnitine <=> lauroyl-CoA + L-carnitine | mitochondria | 2.3.1.7 | CRAT or CPT2 | -
MAR02613 | (9E)-tetradecenoyl-CoA + L-carnitine => CoA + tetradecenoylcarnitine(5) | mitochondria | 2.3.1.7 | CRAT or CPT2 | - Closed in the default model.
MAR02612 | L-carnitine [cytosol] + tetradecenoylcarnitine(5) [mitochondria] => L-carnitine [mitochondria] + tetradecenoylcarnitine(5) [cytosol] | several | - | SLC22A9 or SLC22A1 or SLC25A20 or SLC25A29 or SLC22A4 | - Closed in the default model.
MAR02618 | (7Z)-tetradecenoyl-CoA + L-carnitine => CoA + tetradecenoylcarnitine(7) | mitochondria | 2.3.1.7 | CRAT or CPT2 | - Closed in the default model.
MAR02616 | L-carnitine [cytosol] + tetradecenoylcarnitine(7) [mitochondria] => L-carnitine [mitochondria] + tetradecenoylcarnitine(7) [cytosol] | several | - | SLC22A9 or SLC22A1 or SLC25A20 or SLC25A29 or SLC22A4 | - Closed in the default model.
MAR02622 | 5-tetradecenoyl-CoA + L-carnitine => CoA + tetradecenoylcarnitine(9) | mitochondria | 2.3.1.7 | CRAT or CPT2 | - Closed in the default model.
MAR02621 | L-carnitine [cytosol] + tetradecenoylcarnitine(9) [mitochondria] => L-carnitine [mitochondria] + tetradecenoylcarnitine(9) [cytosol] | several | - | SLC22A9 or SLC22A1 or SLC25A20 or SLC25A29 or SLC22A4 | - Closed in the default model.
MAR02629 | L-carnitine [cytosol] + L-palmitoylcarnitine [mitochondria] <=> L-carnitine [mitochondria] + L-palmitoylcarnitine [cytosol] | several | - | SLC22A9 or SLC22A1 or SLC25A20 or SLC25A29 or SLC22A4 | 14598172, 18406340, 6361812, 8132483, 1735445, 1988962, 2351134, 2355017, 7892212, 9399886
MAR02630 | CoA + L-palmitoylcarnitine <=> L-carnitine + palmitoyl-CoA | mitochondria | 2.3.1.7 | CRAT or CPT2 | 1735445, 1988962, 2355017, 6361812, 7892212, 7711730
MAR02634 | hexadecenoylcarnitine(9) [mitochondria] + L-carnitine [cytosol] <=> hexadecenoylcarnitine(9) [cytosol] + L-carnitine [mitochondria] | several | - | SLC22A9 or SLC22A1 or SLC25A20 or SLC25A29 or SLC22A4 | -
MAR02635 | 7-hexadecenoyl-CoA + L-carnitine => CoA + hexadecenoylcarnitine(9) | mitochondria | 2.3.1.7 | CRAT or CPT2 | - Closed in the default model.
MAR02644 | heptadecanoylcarnitine [mitochondria] + L-carnitine [cytosol] <=> heptadecanoylcarnitine [cytosol] + L-carnitine [mitochondria] | several | - | SLC22A9 or SLC22A1 or SLC25A20 or SLC25A29 or SLC22A4 | -
MAR02646 | CoA + heptadecanoylcarnitine <=> heptadecanoyl-CoA + L-carnitine | mitochondria | 2.3.1.7 | CRAT or CPT2 | -
MAR02650 | (10Z)-heptadecenoyl-CoA + L-carnitine => CoA + heptadecenoylcarnitine(7) | mitochondria | 2.3.1.7 | CRAT or CPT2 | - Closed in the default model.
MAR02649 | heptadecenoylcarnitine(7) [mitochondria] + L-carnitine [cytosol] => heptadecenoylcarnitine(7) [cytosol] + L-carnitine [mitochondria] | several | - | SLC22A9 or SLC22A1 or SLC25A20 or SLC25A29 or SLC22A4 | - Closed in the default model.
MAR02653 | 9-heptadecenoyl-CoA + L-carnitine => CoA + heptadecenoylcarnitine(8) | mitochondria | 2.3.1.7 | CRAT or CPT2 | - Closed in the default model.
MAR02652 | heptadecenoylcarnitine(8) [mitochondria] + L-carnitine [cytosol] => heptadecenoylcarnitine(8) [cytosol] + L-carnitine [mitochondria] | several | - | SLC22A9 or SLC22A1 or SLC25A20 or SLC25A29 or SLC22A4 | - Closed in the default model.
MAR02659 | (13Z)-octadecenoyl-CoA + L-carnitine => CoA + octadecenoylcarnitine(5) | mitochondria | 2.3.1.7 | CRAT or CPT2 | - Closed in the default model.
MAR02658 | L-carnitine [cytosol] + octadecenoylcarnitine(5) [mitochondria] => L-carnitine [mitochondria] + octadecenoylcarnitine(5) [cytosol] | several | - | SLC22A9 or SLC22A1 or SLC25A20 or SLC25A29 or SLC22A4 | - Closed in the default model.
MAR02667 | (9E)-octadecenoylcarnitine [cytosol] + L-carnitine [mitochondria] <=> (9E)-octadecenoylcarnitine [mitochondria] + L-carnitine [cytosol] | several | - | SLC22A9 or SLC22A1 or SLC25A20 or SLC25A29 or SLC22A4 | -
MAR02606 | L-carnitine [cytosol] + tridecanoylcarnitine [mitochondria] => L-carnitine [mitochondria] + tridecanoylcarnitine [cytosol] | several | - | SLC22A9 or SLC22A1 or SLC25A20 or SLC25A29 or SLC22A4 | - Closed in the default model.
MAR02668 | (9E)-octadecenoyl-CoA + L-carnitine => (9E)-octadecenoylcarnitine + CoA | mitochondria | 2.3.1.7 | CRAT or CPT2 | - Closed in the default model.
MAR02671 | (7Z)-octadecenoyl-CoA + L-carnitine => CoA + octadecenoylcarnitine(11) | mitochondria | 2.3.1.7 | CRAT or CPT2 | - Closed in the default model.
MAR02670 | L-carnitine [cytosol] + octadecenoylcarnitine(11) [mitochondria] => L-carnitine [mitochondria] + octadecenoylcarnitine(11) [cytosol] | several | - | SLC22A9 or SLC22A1 or SLC25A20 or SLC25A29 or SLC22A4 | - Closed in the default model.
MAR02673 | (6Z,9Z)-octadecadienoylcarnitine [cytosol] + L-carnitine [mitochondria] <=> (6Z,9Z)-octadecadienoylcarnitine [mitochondria] + L-carnitine [cytosol] | several | - | SLC22A9 or SLC22A1 or SLC25A20 or SLC25A29 or SLC22A4 | -
MAR02674 | (6Z,9Z)-octadecadienoyl-CoA + L-carnitine <=> (6Z,9Z)-octadecadienoylcarnitine + CoA | mitochondria | 2.3.1.7 | CRAT or CPT2 | -
MAR02609 | L-carnitine [cytosol] + tetradecanoylcarnitine [mitochondria] => L-carnitine [mitochondria] + tetradecanoylcarnitine [cytosol] | several | - | SLC22A9 or SLC22A1 or SLC25A20 or SLC25A29 or SLC22A4 | - Closed in the default model.
MAR02682 | eicosenoylcarnitine(7) [mitochondria] + L-carnitine [cytosol] <=> eicosenoylcarnitine(7) [cytosol] + L-carnitine [mitochondria] | several | - | SLC22A9 or SLC22A1 or SLC25A20 or SLC25A29 or SLC22A4 | -
MAR02683 | (13Z)-eicosenoyl-CoA + L-carnitine <=> CoA + eicosenoylcarnitine(7) | mitochondria | 2.3.1.7 | CRAT or CPT2 | -
MAR02686 | (11Z)-eicosenoyl-CoA + L-carnitine => CoA + eicosenoylcarnitine(9) | mitochondria | 2.3.1.7 | CRAT or CPT2 | - Closed in the default model.
MAR02685 | eicosenoylcarnitine(9) [mitochondria] + L-carnitine [cytosol] => eicosenoylcarnitine(9) [cytosol] + L-carnitine [mitochondria] | several | - | SLC22A9 or SLC22A1 or SLC25A20 or SLC25A29 or SLC22A4 | - Closed in the default model.
MAR02689 | 9-eicosenoyl-CoA + L-carnitine => CoA + eicosenoylcarnitine(11) | mitochondria | 2.3.1.7 | CRAT or CPT2 | - Closed in the default model.
MAR02688 | eicosenoylcarnitine(11) [mitochondria] + L-carnitine [cytosol] => eicosenoylcarnitine(11) [cytosol] + L-carnitine [mitochondria] | several | - | SLC22A9 or SLC22A1 or SLC25A20 or SLC25A29 or SLC22A4 | - Closed in the default model.
MAR02691 | (8Z,11Z)-eicosadienoylcarnitine [cytosol] + L-carnitine [mitochondria] => (8Z,11Z)-eicosadienoylcarnitine [mitochondria] + L-carnitine [cytosol] | several | - | SLC22A9 or SLC22A1 or SLC25A20 or SLC25A29 or SLC22A4 | - Closed in the default model.
MAR02624 | L-carnitine [cytosol] + pentadecanoylcarnitine [mitochondria] => L-carnitine [mitochondria] + pentadecanoylcarnitine [cytosol] | several | - | SLC22A9 or SLC22A1 or SLC25A20 or SLC25A29 or SLC22A4 | - Closed in the default model.
MAR02692 | (8Z,11Z)-eicosadienoyl-CoA + L-carnitine => (8Z,11Z)-eicosadienoylcarnitine + CoA | mitochondria | 2.3.1.7 | CRAT or CPT2 | - Closed in the default model.
MAR02695 | (5Z,8Z,11Z)-eicosatrienoylcarnitine [cytosol] + L-carnitine [mitochondria] => (5Z,8Z,11Z)-eicosatrienoylcarnitine [mitochondria] + L-carnitine [cytosol] | several | - | SLC22A9 or SLC22A1 or SLC25A20 or SLC25A29 or SLC22A4 | - Closed in the default model.
MAR02638 | L-carnitine [cytosol] + palmitoleoyl-carnitine [mitochondria] => L-carnitine [mitochondria] + palmitoleoyl-carnitine [cytosol] | several | - | SLC22A9 or SLC22A1 or SLC25A20 or SLC25A29 or SLC22A4 | 14598172, 18406340, 6361812, 8132483, 1735445, 1988962, 2351134, 2355017, 7892212 Closed in the default model.
MAR02697 | (5Z,8Z,11Z)-eicosatrienoyl-CoA + L-carnitine => (5Z,8Z,11Z)-eicosatrienoylcarnitine + CoA | mitochondria | 2.3.1.7 | CRAT or CPT2 | - Closed in the default model.
MAR02700 | heneicosanoylcarnitine [mitochondria] + L-carnitine [cytosol] <=> heneicosanoylcarnitine [cytosol] + L-carnitine [mitochondria] | several | - | SLC22A9 or SLC22A1 or SLC25A20 or SLC25A29 or SLC22A4 | -
MAR02701 | CoA + heneicosanoylcarnitine <=> heneicosanoyl-CoA + L-carnitine | mitochondria | 2.3.1.7 | CRAT or CPT2 | -
MAR02703 | docosanoylcarnitine [mitochondria] + L-carnitine [cytosol] <=> docosanoylcarnitine [cytosol] + L-carnitine [mitochondria] | several | - | SLC22A9 or SLC22A1 or SLC25A20 or SLC25A29 or SLC22A4 | -
MAR02704 | CoA + docosanoylcarnitine <=> docosanoyl-CoA + L-carnitine | mitochondria | 2.3.1.7 | CRAT or CPT2 | -
MAR02706 | docosenoylcarnitine [mitochondria] + L-carnitine [cytosol] <=> docosenoylcarnitine [cytosol] + L-carnitine [mitochondria] | several | - | SLC22A9 or SLC22A1 or SLC25A20 or SLC25A29 or SLC22A4 | -
MAR02707 | (13Z)-docosenoyl-CoA + L-carnitine <=> CoA + docosenoylcarnitine | mitochondria | 2.3.1.7 | CRAT or CPT2 | -
MAR02710 | (11Z)-docosenoyl-CoA + L-carnitine => CoA + docosenoylcarnitine(11) | mitochondria | 2.3.1.7 | CRAT or CPT2 | - Closed in the default model.
MAR02709 | docosenoylcarnitine(11) [mitochondria] + L-carnitine [cytosol] => docosenoylcarnitine(11) [cytosol] + L-carnitine [mitochondria] | several | - | SLC22A9 or SLC22A1 or SLC25A20 or SLC25A29 or SLC22A4 | - Closed in the default model.
MAR02712 | L-carnitine [cytosol] + octadecatrienoylcarnitine [mitochondria] <=> L-carnitine [mitochondria] + octadecatrienoylcarnitine [cytosol] | several | - | SLC22A9 or SLC22A1 or SLC25A20 or SLC25A29 or SLC22A4 | -
MAR02713 | CoA + octadecatrienoylcarnitine <=> L-carnitine + linolenoyl-CoA | mitochondria | 2.3.1.7 | CRAT or CPT2 | -
MAR02715 | (6Z,9Z,12Z,15Z)-octadecatetraenoylcarnitine [cytosol] + L-carnitine [mitochondria] <=> (6Z,9Z,12Z,15Z)-octadecatetraenoylcarnitine [mitochondria] + L-carnitine [cytosol] | several | - | SLC22A9 or SLC22A1 or SLC25A20 or SLC25A29 or SLC22A4 | -
MAR02716 | (6Z,9Z,12Z,15Z)-octadecatetraenoyl-CoA + L-carnitine <=> (6Z,9Z,12Z,15Z)-octadecatetraenoylcarnitine + CoA | mitochondria | 2.3.1.7 | CRAT or CPT2 | -
MAR02655 | L-carnitine [cytosol] + stearoylcarnitine [mitochondria] => L-carnitine [mitochondria] + stearoylcarnitine [cytosol] | several | - | SLC22A9 or SLC22A1 or SLC25A20 or SLC25A29 or SLC22A4 | - Closed in the default model.
MAR02718 | (8Z,11Z,14Z,17Z)-eicosatetraenoylcarnitine [cytosol] + L-carnitine [mitochondria] => (8Z,11Z,14Z,17Z)-eicosatetraenoylcarnitine [mitochondria] + L-carnitine [cytosol] | several | - | SLC22A9 or SLC22A1 or SLC25A20 or SLC25A29 or SLC22A4 | - Closed in the default model.
MAR02661 | L-carnitine [cytosol] + octadecenoylcarnitine(7) [mitochondria] => L-carnitine [mitochondria] + octadecenoylcarnitine(7) [cytosol] | several | - | SLC22A9 or SLC22A1 or SLC25A20 or SLC25A29 or SLC22A4 | - Closed in the default model.
MAR02719 | (8Z,11Z,14Z,17Z)-eicosatetraenoyl-CoA + L-carnitine => (8Z,11Z,14Z,17Z)-eicosatetraenoylcarnitine + CoA | mitochondria | 2.3.1.7 | CRAT or CPT2 | - Closed in the default model.
MAR02722 | (5Z,8Z,11Z,14Z,17Z)-eicosapentaenoylcarnitine [cytosol] + L-carnitine [mitochondria] => (5Z,8Z,11Z,14Z,17Z)-eicosapentaenoylcarnitine [mitochondria] + L-carnitine [cytosol] | several | - | SLC22A9 or SLC22A1 or SLC25A20 or SLC25A29 or SLC22A4 | - Closed in the default model.
MAR02664 | L-carnitine [cytosol] + L-oleoylcarnitine [mitochondria] => L-carnitine [mitochondria] + L-oleoylcarnitine [cytosol] | several | - | SLC22A9 or SLC22A1 or SLC25A20 or SLC25A29 or SLC22A4 | 14598172, 18406340, 6361812, 8132483, 1735445, 1988962, 2351134, 2355017, 7892212 Closed in the default model.
MAR02724 | (5Z,8Z,11Z,14Z,17Z)-eicosapentaenoyl-CoA + L-carnitine => (5Z,8Z,11Z,14Z,17Z)-eicosapentaenoylcarnitine + CoA | mitochondria | 2.3.1.7 | CRAT or CPT2 | - Closed in the default model.
MAR02727 | (7Z,10Z,13Z,16Z,19Z)-docosapentaenoylcarnitine [cytosol] + L-carnitine [mitochondria] => (7Z,10Z,13Z,16Z,19Z)-docosapentaenoylcarnitine [mitochondria] + L-carnitine [cytosol] | several | - | SLC22A9 or SLC22A1 or SLC25A20 or SLC25A29 or SLC22A4 | - Closed in the default model.
MAR02676 | L-carnitine [cytosol] + nonadecanoylcarnitine [mitochondria] => L-carnitine [mitochondria] + nonadecanoylcarnitine [cytosol] | several | - | SLC22A9 or SLC22A1 or SLC25A20 or SLC25A29 or SLC22A4 | - Closed in the default model.
MAR02729 | (7Z,10Z,13Z,16Z,19Z)-docosapentaenoyl-CoA + L-carnitine => (7Z,10Z,13Z,16Z,19Z)-docosapentaenoylcarnitine + CoA | mitochondria | 2.3.1.7 | CRAT or CPT2 | - Closed in the default model.
MAR02731 | docosahexaenoylcarnitine [mitochondria] + L-carnitine [cytosol] <=> docosahexaenoylcarnitine [cytosol] + L-carnitine [mitochondria] | several | - | SLC22A9 or SLC22A1 or SLC25A20 or SLC25A29 or SLC22A4 | -
MAR02732 | (4Z,7Z,10Z,13Z,16Z,19Z)-docosahexaenoyl-CoA + L-carnitine <=> CoA + docosahexaenoylcarnitine | mitochondria | 2.3.1.7 | CRAT or CPT2 | -
MAR02734 | (11Z,14Z,17Z)-eicosatrienoylcarnitine [cytosol] + L-carnitine [mitochondria] => (11Z,14Z,17Z)-eicosatrienoylcarnitine [mitochondria] + L-carnitine [cytosol] | several | - | SLC22A9 or SLC22A1 or SLC25A20 or SLC25A29 or SLC22A4 | - Closed in the default model.
MAR02679 | eicosanoylcarnitine [mitochondria] + L-carnitine [cytosol] => eicosanoylcarnitine [cytosol] + L-carnitine [mitochondria] | several | - | SLC22A9 or SLC22A1 or SLC25A20 or SLC25A29 or SLC22A4 | - Closed in the default model.
MAR02735 | (11Z,14Z,17Z)-eicosatrienoyl-CoA + L-carnitine => (11Z,14Z,17Z)-eicosatrienoylcarnitine + CoA | mitochondria | 2.3.1.7 | CRAT or CPT2 | - Closed in the default model.
MAR02737 | 13,16,19-docosatrienoylcarnitine [cytosol] + L-carnitine [mitochondria] => 13,16,19-docosatrienoylcarnitine [mitochondria] + L-carnitine [cytosol] | several | - | SLC22A9 or SLC22A1 or SLC25A20 or SLC25A29 or SLC22A4 | - Closed in the default model.
MAR02744 | L-carnitine [cytosol] + linoleic-carnitine [mitochondria] <=> L-carnitine [mitochondria] + linoleic-carnitine [cytosol] | several | - | SLC22A9 or SLC22A1 or SLC25A20 or SLC25A29 or SLC22A4 | -
MAR02738 | 13,16,19-docosatrienoyl-CoA + L-carnitine => 13,16,19-docosatrienoylcarnitine + CoA | mitochondria | 2.3.1.7 | CRAT or CPT2 | - Closed in the default model.
MAR02740 | 10,13,16,19-docosatetraenoylcarnitine [cytosol] + L-carnitine [mitochondria] => 10,13,16,19-docosatetraenoylcarnitine [mitochondria] + L-carnitine [cytosol] | several | - | SLC22A9 or SLC22A1 or SLC25A20 or SLC25A29 or SLC22A4 | - Closed in the default model.
MAR02748 | gamma-linolenoylcarnitine [mitochondria] + L-carnitine [cytosol] <=> gamma-linolenoylcarnitine [cytosol] + L-carnitine [mitochondria] | several | - | SLC22A9 or SLC22A1 or SLC25A20 or SLC25A29 or SLC22A4 | -
MAR02741 | 10,13,16,19-docosatetraenoyl-CoA + L-carnitine => 10,13,16,19-docosatetraenoylcarnitine + CoA | mitochondria | 2.3.1.7 | CRAT or CPT2 | - Closed in the default model.
MAR02750 | CoA + gamma-linolenoylcarnitine <=> gamma-linolenoyl-CoA + L-carnitine | mitochondria | 2.3.1.7 | CRAT or CPT2 | -
MAR02761 | (7Z,10Z,13Z,16Z)-docosatetraenoyl-CoA + L-carnitine => CoA + ocosatetraenoylcarnitine | mitochondria | 2.3.1.7 | CRAT or CPT2 | - Closed in the default model.
MAR02760 | L-carnitine [cytosol] + ocosatetraenoylcarnitine [mitochondria] => L-carnitine [mitochondria] + ocosatetraenoylcarnitine [cytosol] | several | - | SLC22A9 or SLC22A1 or SLC25A20 or SLC25A29 or SLC22A4 | - Closed in the default model.
MAR02764 | (4Z,7Z,10Z,13Z,16Z)-docosapentaenoylcarnitine [cytosol] + L-carnitine [mitochondria] <=> (4Z,7Z,10Z,13Z,16Z)-docosapentaenoylcarnitine [mitochondria] + L-carnitine [cytosol] | several | - | SLC22A9 or SLC22A1 or SLC25A20 or SLC25A29 or SLC22A4 | -
MAR02766 | (4Z,7Z,10Z,13Z,16Z)-docosapentaenoyl-CoA + L-carnitine <=> (4Z,7Z,10Z,13Z,16Z)-docosapentaenoylcarnitine + CoA | mitochondria | 2.3.1.7 | CRAT or CPT2 | -
MAR02753 | eicosatrienoylcarnitine [mitochondria] + L-carnitine [cytosol] => eicosatrienoylcarnitine [cytosol] + L-carnitine [mitochondria] | several | - | SLC22A9 or SLC22A1 or SLC25A20 or SLC25A29 or SLC22A4 | - Closed in the default model.
MAR02770 | (11Z,14Z)-eicosadienoyl-CoA + L-carnitine => CoA + eicosadienoylcarnitine | mitochondria | 2.3.1.7 | CRAT or CPT2 | - Closed in the default model.
MAR02769 | eicosadienoylcarnitine [mitochondria] + L-carnitine [cytosol] => eicosadienoylcarnitine [cytosol] + L-carnitine [mitochondria] | several | - | SLC22A9 or SLC22A1 or SLC25A20 or SLC25A29 or SLC22A4 | - Closed in the default model.
MAR02772 | (13Z,16Z)-docosadienoylcarnitine [cytosol] + L-carnitine [mitochondria] => (13Z,16Z)-docosadienoylcarnitine [mitochondria] + L-carnitine [cytosol] | several | - | SLC22A9 or SLC22A1 or SLC25A20 or SLC25A29 or SLC22A4 | - Closed in the default model.
MAR02757 | arachidonyl-carnitine [mitochondria] + L-carnitine [cytosol] => arachidonyl-carnitine [cytosol] + L-carnitine [mitochondria] | several | - | SLC22A9 or SLC22A1 or SLC25A20 or SLC25A29 or SLC22A4 | - Closed in the default model.
MAR02773 | (13Z,16Z)-docosadienoyl-CoA + L-carnitine => (13Z,16Z)-docosadienoylcarnitine + CoA + H+ | mitochondria | 2.3.1.7 | CRAT or CPT2 | - Closed in the default model.
MAR02775 | 10,13,16-docosatrienoylcarnitine [cytosol] + L-carnitine [mitochondria] => 10,13,16-docosatrienoylcarnitine [mitochondria] + L-carnitine [cytosol] | several | - | SLC22A9 or SLC22A1 or SLC25A20 or SLC25A29 or SLC22A4 | - Closed in the default model.
MAR03520 | 4,8-dimethylnonanoylcarnitine [cytosol] + L-carnitine [mitochondria] <=> 4,8-dimethylnonanoylcarnitine [mitochondria] + L-carnitine [cytosol] | several | - | - | -
MAR03519 | 4(R),8-dimethyl-nonanoyl-CoA + L-carnitine <=> 4,8-dimethylnonanoylcarnitine + CoA | mitochondria | - | - | -
MAR02776 | 10,13,16-docosatrienoyl-CoA + L-carnitine => 10,13,16-docosatrienoylcarnitine + CoA | mitochondria | 2.3.1.7 | CRAT or CPT2 | - Closed in the default model.
MAR08417 | 2(S),6-dimethyl-heptanoyl-CoA + L-carnitine <=> 2,6-dimethylheptanoyl-carnitine + CoA | mitochondria | - | - | -
MAR08418 | 2,6-dimethylheptanoyl-carnitine [cytosol] + L-carnitine [mitochondria] => 2,6-dimethylheptanoyl-carnitine [mitochondria] + L-carnitine [cytosol] | several | - | - | - Closed in the default model.
MAR02601 | CoA + malonyl-carnitin => L-carnitine + malonyl-CoA | mitochondria | 2.3.1.7 | CRAT or CPT2 | 1735445, 1988962, 2355017, 6361812, 7892212 Closed in the default model.
MAR02593 | CoA + O-acetylcarnitine => acetyl-CoA + L-carnitine | mitochondria | 2.3.1.7 | CRAT or CPT2 | 14598172, 2351134, 6361812, 8132483 Closed in the default model.
MAR00163 | CoA + L-octanoylcarnitine => L-carnitine + octanoyl-CoA | mitochondria | 2.3.1.137 | CROT | 1735445, 1988962, 2355017, 6361812, 7892212 Closed in the default model.
MAR02607 | CoA + tridecanoylcarnitine => L-carnitine + tridecanoyl-CoA | mitochondria | 2.3.1.7 | CRAT or CPT2 | - Closed in the default model.
MAR02610 | CoA + tetradecanoylcarnitine => L-carnitine + myristoyl-CoA | mitochondria | 2.3.1.7 | CRAT or CPT2 | - Closed in the default model.
MAR02625 | CoA + pentadecanoylcarnitine => L-carnitine + pentadecanoyl-CoA | mitochondria | 2.3.1.7 | CRAT or CPT2 | - Closed in the default model.
MAR02640 | CoA + palmitoleoyl-carnitine => L-carnitine + palmitoleoyl-CoA | mitochondria | 2.3.1.7 | CRAT or CPT2 | 1735445, 1988962, 2355017, 6361812, 7892212 Closed in the default model.
MAR02656 | CoA + stearoylcarnitine => L-carnitine + stearoyl-CoA | mitochondria | 2.3.1.7 | CRAT or CPT2 | - Closed in the default model.
MAR02662 | CoA + octadecenoylcarnitine(7) => cis-vaccenoyl-CoA + L-carnitine | mitochondria | 2.3.1.7 | CRAT or CPT2 | - Closed in the default model.
MAR02665 | CoA + L-oleoylcarnitine => L-carnitine + oleoyl-CoA | mitochondria | 2.3.1.7 | CRAT or CPT2 | 1735445, 1988962, 2355017, 6361812, 7892212 Closed in the default model.
MAR02677 | CoA + nonadecanoylcarnitine => L-carnitine + nonadecanoyl-CoA | mitochondria | 2.3.1.7 | CRAT or CPT2 | - Closed in the default model.
MAR02680 | CoA + eicosanoylcarnitine => eicosanoyl-CoA + L-carnitine | mitochondria | 2.3.1.7 | CRAT or CPT2 | - Closed in the default model.
MAR02745 | CoA + linoleic-carnitine => L-carnitine + linoleoyl-CoA | mitochondria | 2.3.1.7 | CRAT or CPT2 | -
MAR02754 | CoA + eicosatrienoylcarnitine => dihomo-gamma-linolenoyl-CoA + L-carnitine | mitochondria | 2.3.1.7 | CRAT or CPT2 | - Closed in the default model.
MAR02758 | arachidonyl-carnitine + CoA => arachidonyl-CoA + L-carnitine | mitochondria | 2.3.1.7 | CRAT or CPT2 | - Closed in the default model.

Genes: SLC25A20, CRAT, CPT2, CROT, SLC25A29, SLC22A9, SLC22A1, SLC22A4